Naphthalene degradation in Sulfolobus islandicus (strain Y.N.15.51 / Yellowstone #2)
Subsystem of Path2Models BMID000000142016, a genome-scale metabolic model of Sulfolobus islandicus (strain Y.N.15.51 / Yellowstone #2). It holds 2 reactions and 2 genes.
The model assigns no subsystems; reactions are grouped by the KEGG pathway of their KEGG reaction, so a group may be only a fragment of its pathway. Arrows are two-way because the pipeline did not curate directions.

1. 1-hydroxymethylnaphthalene:NAD+ oxidoreductase (MNXR16994_i), EC 1.1.1.1
   H(+) + NADH(2-) + 1-naphthaldehyde <-> (1-naphthyl)methanol + NAD(+)  (intracellular)
   Genes: YN1551_RS09960 or YN1551_RS12775

2. (2-naphthyl)methanol:NAD+ oxidoreductase (MNXR12173_i), EC 1.1.1.1, 1.1.1.90
   H(+) + NADH(2-) + 2-naphthaldehyde <-> (2-naphthyl)methanol + NAD(+)  (intracellular)
   Genes: YN1551_RS09960 or YN1551_RS12775